SRR9220004.asm1 (Gibbons-Lab/2021_microbiome_course_data): Cofactor and Prosthetic Group Metabolism
Organism: an organism or community that the file does not name
17 reactions and 17 genes.
The model file names no subsystems; reactions are grouped by the subsystem or pathway that their identifiers have in BiGG, VMH, KEGG or MetaCyc, so a group may be only a fragment of its pathway.

1. Alkaline phosphatase (Dihydroneopterin)
   2-Amino-4-hydroxy-6-(erythro-1,2,3-trihydroxypropyl)dihydropteridine triphosphate + 3 H2O => Dihydroneopterin + 2 H+ + 3 Phosphate  (cytosol)
   Genes: k141_25_6

2. 4-(cytidine 5'-diphospho)-2-C-methyl-D-erythritol kinase
   4-(cytidine 5'-diphospho)-2-C-methyl-D-erythritol + ATP => 2-phospho-4-(cytidine 5'-diphospho)-2-C-methyl-D-erythritol + ADP + H+  (cytosol)
   Genes: k141_18_6

3. Dephospho-CoA kinase
   ATP + Dephospho-CoA => ADP + Coenzyme A + H+  (cytosol)
   Genes: k141_16_51

4. ATP:GTP 3'-diphosphotransferase, EC 2.7.6.5
   ATP + GTP => AMP + Guanosine 3'-diphosphate 5'-triphosphate + H+  (cytosol)
   Genes: k141_42_67 or k141_42_97
   Rhea 22088, 22089; KEGG R00429; MetaNetX MNXR100457

5. Hydroxymethylpyrimidine kinase (ATP)
   4-Amino-5-hydroxymethyl-2-methylpyrimidine + ATP => 4-Amino-2-methyl-5-phosphomethylpyrimidine + ADP + H+  (cytosol)
   Genes: k141_15_82

6. Lipoate-ATP adenylate transferase
   ATP + H+ + Lipoate => Lipoyl-AMP + Diphosphate  (cytosol)
   Genes: k141_4_53

7. NAD kinase
   ATP + Nicotinamide adenine dinucleotide => ADP + Nicotinamide adenine dinucleotide phosphate + H+  (cytosol)
   Genes: k141_16_334

8. Phosphopantothenate-cysteine ligase
   D-4'-Phosphopantothenate + CTP + L-Cysteine => N-((R)-4-Phosphopantothenoyl)-L-cysteine + CMP + Diphosphate + H+  (cytosol)
   Genes: k141_38_168

9. Pyridoxal kinase
   ATP + Pyridoxal => ADP + Pyridoxal 5'-phosphate + H+  (cytosol)
   Genes: k141_15_82

10. Riboflavin kinase
   ATP + Riboflavin C17H20N4O6 => ADP + FMN C17H19N4O9P + H+  (cytosol)
   Genes: k141_18_418

11. FMN adenylyltransferase
   ATP + FMN C17H19N4O9P + H+ => Flavin adenine dinucleotide oxidized + Diphosphate  (cytosol)
   Genes: k141_18_418

12. Staphyloferrin A Mediated Iron Acquisition
   Fe2+ + Staphyloferrin A <=> Iron bound extracellular staphyloferrin A  (extracellular space)
   Genes: k141_16_47

13. Staphyloferrin B Mediated Iron Acquisition
   Fe2+ + Staphyloferrin B <=> Iron bound extracellular staphyloferrin B  (extracellular space)
   Genes: k141_16_47

14. Hydrogen peroxide reductase (thioredoxin), EC 1.11.1.15, 1.11.1.16
   Hydrogen peroxide + Reduced thioredoxin => 2 H2O + Oxidized thioredoxin  (cytosol)
   Genes: k141_14_46 or k141_16_323 or k141_4_44 or (k141_14_45 and k141_14_46) or (k141_14_46 and k141_4_44)
   MetaNetX MNXR104815

15. Glycine-cleavage complex
   GcvH N6-(lipoyl)lysine + Glycine + H+ => CO2 + S-Aminomethyldihydrolipoylprotein (gcvH)  (cytosol)
   Genes: k141_4_48

16. Glycine cleavage complex
   S-Aminomethyldihydrolipoylprotein (gcvH) + 5,6,7,8-Tetrahydrofolate => Dihydrolipolprotein (gcvH) + 5,10-Methylenetetrahydrofolate + Ammonium  (cytosol)
   Genes: k141_4_48

17. Glycine-cleavage complex
   Dihydrolipolprotein (gcvH) + Nicotinamide adenine dinucleotide <=> GcvH N6-(lipoyl)lysine + H+ + Nicotinamide adenine dinucleotide - reduced  (cytosol)
   Genes: k141_42_15 and k141_4_48

Genes: k141_25_6, k141_18_6, k141_16_51, k141_18_418, k141_4_48, k141_42_15, k141_42_67, k141_42_97, k141_15_82, k141_4_53, k141_16_334, k141_38_168, k141_16_47, k141_14_46, k141_16_323, k141_4_44, k141_14_45